618.3 (emmamglass/ProbioticsAndWomensHealth): D-Glutamine and D-glutamate metabolism
Organism: Serratia odorifera
4 reactions and 7 genes.
The model file names no subsystems; reactions are grouped by the subsystem or pathway that their identifiers have in BiGG, VMH, KEGG or MetaCyc, so a group may be only a fragment of its pathway.
The model names genes by KEGG entries, such as hht:F506_08165. These are probably homologs, not this organism's own genes.

1. D-Glutamine amidohydrolase (rxn01153_c), EC 3.5.1.2, 3.5.1.35, 3.5.1.38
   D-Glutamine + H2O → D-Glutamate + NH3  (cytosol)
   Genes: hht:F506_08165 or sof:NCTC11214_02573

2. UDP-N-acetylmuramoyl-L-alanine:D-glutamate ligase(ADP-forming) (rxn02008_c), EC 6.3.2.9
   UDP-N-acetylmuramoyl-L-alanine + ATP + D-Glutamate → UDP-N-acetylmuramoyl-L-alanyl-D-glutamate + ADP + Phosphate + H+  (cytosol)
   Genes: sof:NCTC11214_00766

3. Glutamate Racemase (rxn00193_c), EC 5.1.1.3
   L-Glutamate ⇌ D-Glutamate  (cytosol)
   Genes: smac:SMDB11_3991

4. UDP-N-acetylmuramate:L-alanine ligase (ADP-forming) (rxn02286_c), EC 6.3.2.8
   UDP-MurNAc + ATP + L-Alanine → UDP-N-acetylmuramoyl-L-alanine + ADP + Phosphate + H+  (cytosol)
   Genes: sof:NCTC11214_00761 or pbf:CFX0092_A0866 or micb:MicB006_1025